Thiamine metabolism in Phocaeicola sartorii
Subsystem of 671267.0 (lanl/friendlyNets), a genome-scale metabolic model of Phocaeicola sartorii. It holds 8 reactions and 7 genes.
The model file names no subsystems; reactions are grouped by the subsystem or pathway that their identifiers have in BiGG, VMH, KEGG or MetaCyc, so a group may be only a fragment of its pathway.

reaction | equation | compartment | EC | gene rule | PMID
rxn02484_c0: ATP:4-amino-5-hydroxymethyl-2-methylpyrimidine 5-phosphotransferase | Toxopyrimidine + ATP => 4-Amino-5-phosphomethyl-2-methylpyrimidine + ADP + H+ | cytosol | 2.7.1.49 | EOS12175.1 | -
rxn03108_c0: ATP:4-amino-2-methyl-5-phosphomethylpyrimidine phosphotransferase | ATP + H+ + 4-Amino-5-phosphomethyl-2-methylpyrimidine => ADP + 4-Amino-2-methyl-5-diphosphomethylpyrimidine | cytosol | 2.7.4.7 | EOS12175.1 | -
rxn02305_c0: 2-methyl-4-amino-5-hydroxymethylpyrimidine-diphosphate:4-methyl-5-(2-phosphoethyl)-thiazole 2-methyl-4-aminopyridine-5-methenyltransferase | 4-Methyl-5--2-phosphoethyl-thiazole + 4-Amino-2-methyl-5-diphosphomethylpyrimidine => Thiamine phosphate + PPi | cytosol | 2.5.1.3 | EOS10370.1 | -
rxn00438_c0: ATP:thiamin-phosphate phosphotransferase | ATP + H+ + Thiamine phosphate => ADP + TPP | cytosol | 2.7.4.16 | EOS11424.1 | -
rxn23042_c0: thiamine-phosphate diphosphorylase | 2 H+ + 4-Amino-2-methyl-5-diphosphomethylpyrimidine + 2-(2-Carboxy-4-methylthiazol-5-yl)ethyl phosphate => CO2 + PPi + Thiamine phosphate | cytosol | 2.5.1.3 | EOS10370.1 | -
rxn20643_c0: thiC (gene name) | S-Adenosyl-L-methionine + AIR <=> CO + 5'-Deoxyadenosine + Formate + L-Methionine + H+ + 4-Amino-5-phosphomethyl-2-methylpyrimidine | cytosol | 4.1.99.17 | EOS10372.1 | -
rxn03909_c0: 1-Deoxy-D-xylulose-5-phosphate pyruvate-lyase (carboxylating) | Pyruvate + H+ + Glyceraldehyde3-phosphate => CO2 + 1-deoxy-D-xylulose5-phosphate | cytosol | 2.2.1.7 | EOS09948.1 or EOS12414.1 | -
rxn16823_c0: 2-(2-carboxy-4-methylthiazol-5-yl)ethyl phosphate isomerase | (2R,5Z)-4-methyl-5-[2-(phosphonatooxy)ethylidene]-2,5-dihydro-1,3-thiazole-2-carboxylate => 2-(2-Carboxy-4-methylthiazol-5-yl)ethyl phosphate | cytosol | 5.3.99.10 | EOS10377.1 | -

Genes: EOS10370.1, EOS12175.1, EOS09948.1, EOS12414.1, EOS11424.1, EOS10377.1, EOS10372.1